Phosphatidylethanolamine Biosynthesis PE(22:0/14:1(9Z)) (SMP0150726, PW152395)

Organism: Bos taurus
Category: Metabolite Pathway / Metabolic
Propagated by homology from SMP0015636

Reactions among these elements:
1. Ethanolamine + Adenosine triphosphate => O-Phosphoethanolamine + Adenosine diphosphate + Hydrogen Ion; catalyst: Choline/ethanolamine kinase
2. Cytidine triphosphate + O-Phosphoethanolamine => Pyrophosphate + CDP-ethanolamine; catalyst: Ethanolamine-phosphate cytidylyltransferase (PCYT2)
3. CDP-ethanolamine + DG(22:0/14:1(9Z)/0:0) => Cytidine monophosphate + PE(22:0/14:1(9Z)); catalyst: Choline/ethanolaminephosphotransferase
4. PC(22:0/14:1(9Z)) + L-Serine => Choline + PS(22:0/14:1(9Z)); catalyst: Phosphatidylserine synthase
5. PS(22:0/14:1(9Z)) => PE(22:0/14:1(9Z)) + Carbon dioxide; catalyst: Phosphatidylserine decarboxylase

Proteins:
Ethanolamine-phosphate cytidylyltransferase (PCYT2, Q5EA75)

Metabolites:
Adenosine diphosphate; Adenosine triphosphate; Carbon dioxide; CDP-ethanolamine; Choline; Cytidine monophosphate; Cytidine triphosphate; DG(22:0/14:1(9Z)/0:0); Ethanolamine; Hydrogen Ion; L-Serine; O-Phosphoethanolamine; PC(22:0/14:1(9Z)); PE(22:0/14:1(9Z)); Phosphatidylcholine; PS(22:0/14:1(9Z)); Pyrophosphate

Description:
Phosphatidylethanolamines (PE) are a class of phospholipids that incorporate a phosphoric acid headgroup into a diacylglycerol backbone. They are the second most abundant phospholipid in eukaryotic cell membranes, and contrary to phosphatidylcholine, it is concentrated with phosphatidylserine in the cell membrane's inner leaflet. In Homo sapiens, there exist two phosphatidylethanolamine biosynthesis pathways. In the visualization, all enzymes that are dark green in colour are membrane-localized. The first pathway synthesizes phosphatidylethanolamine from ethanolamine via the Kennedy pathway. First, the cytosol-localized enzyme choline/ethanolamine kinase catalyzes the conversion of choline into phosphocholine. Second, choline-phosphate cytidylyltransferase, localized to the endoplasmic reticulum membrane, catalyzes the conversion of phosphocholine to CDP-choline. Last, choline/ethanolaminephosphotransferase catalyzes phosphatidylcholine biosynthesis from CDP-choline. It requires either magnesium or manganese ions as cofactors. Phosphatidylethanolamine is also synthesized from phosphatidylserine at the mitochondrial inner membrane by phosphatidylserine decarboxylase. Phosphatidylserine, itself, is synthesized using a base-exchange reaction with phosphatidylcholine. This reaction is catalyzed by phosphatidylserine synthase which is located in the endoplasmic reticulum membrane.

References:
PMID 19393038, PMID 16305752, PMID 6859873